Naphthalene degradation - Ralstonia pickettii 12D
KEGG pathway rpf00626
Organism: Ralstonia pickettii 12D (Prokaryotes > Bacteria > Betaproteobacteria > Ralstonia)
Derived from the reference map by orthology, which does not show that the pathway is active here.
Class: Metabolism > Xenobiotics biodegradation and metabolism

Reactions
- 1-Hydroxymethylnaphthalene => 1-Naphthaldehyde. 1-Hydroxymethylnaphthalene + NAD+ <=> 1-Naphthaldehyde + NADH + H+ (R06917, EC 1.1.1.1). Catalysed by S-(hydroxymethyl)glutathione dehydrogenase / alcohol dehydrogenase: Rpic12D_0522; alcohol dehydrogenase, propanol-preferring: Rpic12D_4570.
- (2-Naphthyl)methanol => 2-Naphthaldehyde. (2-Naphthyl)methanol + NAD+ <=> 2-Naphthaldehyde + NADH + H+ (R06927, EC 1.1.1.1). Catalysed by S-(hydroxymethyl)glutathione dehydrogenase / alcohol dehydrogenase: Rpic12D_0522; alcohol dehydrogenase, propanol-preferring: Rpic12D_4570.
